Path2Models BMID000000140586: Biosynthesis of unsaturated fatty acids
Organism: Haemophilus ducreyi (strain 35000HP / ATCC 700724)
6 reactions and 7 genes.
The model assigns no subsystems; reactions are grouped by the KEGG pathway of their KEGG reaction, so a group may be only a fragment of its pathway. Arrows are two-way because the pipeline did not curate directions.

1. R07765 (MNXR1839_i), EC 1.3.1.93
   H(+) + NADH(2-) + (2E)-Octadecenoyl-[acp] <-> Octadecanoyl-[acyl-carrier protein] + NAD(+)  (intracellular)
   Genes: HD1266

2. R07764 (MNXR148_i), EC 4.2.1.134
   H2O + (2E)-Octadecenoyl-[acp] <-> 3-Hydroxyoctadecanoyl-[acp]  (intracellular)
   Genes: HD1188

3. R07763 (MNXR192_i), EC 1.1.1.100
   H(+) + 3-Oxostearoyl-[acp] + NADPH <-> 3-Hydroxyoctadecanoyl-[acp] + NADP(+)  (intracellular)
   Genes: HD0708

4. R07759 (MNXR60504_i), EC 1.1.1.-, 1.1.1.211, 1.1.1.330
   H(+) + 3-oxooctadecanoyl-CoA(4-) + NADPH <-> 3-hydroxyoctadecanoyl-CoA(4-) + NADP(+)  (intracellular)
   Genes: HD0708

5. R07762 (MNXR36453_i), EC 2.3.1.179, 2.3.1.199, 2.3.1.41
   CO(2) + 3-Oxostearoyl-[acp] + holo-[acyl-carrier protein] <-> carboxyacetyl-[acyl-carrier protein] + palmitoyl-[acyl-carrier protein]  (intracellular)
   Genes: HD0612

6. Palmitoyl-CoA hydrolase (MNXR1988_i), EC 3.1.2.2, 3.1.2.22
   H2O + palmitoyl-CoA <-> H(+) + palmitate + CoA  (intracellular)
   Genes: HD1711 or MetaCyc_GH5F_1541_MONOMER or MetaCyc_GH5F_1677_MONOMER

Genes: HD1266, HD1188, HD0708, HD0612, HD1711, MetaCyc_GH5F_1541_MONOMER, MetaCyc_GH5F_1677_MONOMER